Steroid hormone biosynthesis in Bacteroides massiliensis (metagenomic species pangenome msp_0040)
Subsystem of Gut microbiome atlas model msp_0040, a genome-scale metabolic model of Bacteroides massiliensis (metagenomic species pangenome msp_0040). It holds 6 reactions.
The model file names no subsystems; reactions are grouped by the subsystem or pathway that their identifiers have in BiGG, VMH, KEGG or MetaCyc, so a group may be only a fragment of its pathway.

reaction | equation | compartment | EC | gene rule | PMID
rxn01583: 5alpha-pregnane-3,20-dione:NADP+ 5-oxidoreductase | NADPH + H+ + Progesterone => NADP + 5alpha-Pregnane-3,20-dione | cytosol | 1.3.1.30 | - | -
rxn02444: 3beta-Hydroxyandrost-5-en-17-one 3-sulfate sulfohydrolase | H2O + Dehydroepiandrosterone sulfate => Sulfate + H+ + DHA | cytosol | 3.1.6.2 | - | -
rxn14180: Cholesterol-sulfate sulfohydrolase | Sulfate + Cholesterol <=> H2O + Cholesterol sulfate | cytosol | 3.1.6.2 | - | -
rxn14238: Pregnenolone-sulfate sulfohydrolase | Sulfate + Pregnenolone <=> H2O + Pregnenolone sulfate | cytosol | 3.1.6.2 | - | -
rxn02798: Estrone 3-sulfate sulfohydrolase | H2O + Estrone 3-sulfate => Sulfate + H+ + Estrone | cytosol | 3.1.6.1 | - | -
rxn14322: 5alpha-Dihydrodeoxycorticosterone:NADP+ 5-oxidoreductase | NADPH + H+ + DOC <=> NADP + Allopregnane-21-ol-3,20-dione | cytosol | 1.3.1.30 | - | -